Others in Escherichia coli B799
Subsystem of AGORA2 Escherichia coli B799, a genome-scale metabolic model of Escherichia coli B799, version 2.01. It holds 6 reactions and 8 genes.

1. Carnityl-CoA dehydratse (CRNCDH), EC 4.2.1.149
   L-Carnitinyl-CoA <-> crotonobetainyl-CoA + H2O  (cytosol)
   Genes: ESTG_RS04480 or WP_000004404.1
   MetaNetX MNXR20191

2. 2,3-dihydroxybenzoate adenylate synthase (DHBS), EC 2.7.7.58
   2,3-Dihydroxybenzoate + ATP + H+ -> (2,3-Dihydroxybenzoyl)adenylate + Diphosphate  (cytosol)
   Genes: ESTG_RS10400
   MetaNetX MNXR1543

3. Protein arginine iminohydrolase (PARGIH)
   L-Arginyl-Protein + H2O + H+ <-> Ammonium + Protein L-citrulline  (cytosol)
   Genes: ESTG_RS02015

4. NADPH protein-disulfide oxidoreductase (PRODTHLOX)
   NADP+ + Protein dithiol <-> H+ + NADPH + Protein disulfide  (cytosol)
   Genes: ESTG_RS05870
   MetaNetX MNXR7442

5. triphosphoribosyl-dephospho-CoA synthase (TPRDPCOAS)
   ATP + Dephospho-CoA + H+ <-> Adenine + 2-(5-triphosphoribosyl)-3-dephospho-CoA  (cytosol)
   Genes: WP_001295473.1 or ESTG_RS19955

6. Peptide-methionine thioredoxin-disulfide S-oxidoreductase (TRDOXOX)
   H2O + Peptide-L-methionine + Oxidized thioredoxin <-> Peptide-L-methionine (R)-S-oxide + Reduced thioredoxin  (cytosol)
   Genes: ESTG_RS23915
   MetaNetX MNXR85179

Genes: ESTG_RS04480, WP_000004404.1, ESTG_RS10400, ESTG_RS02015, ESTG_RS05870, WP_001295473.1, ESTG_RS19955, ESTG_RS23915